One subsystem of AAA028N15 (celawson87/reverseEcology), a genome-scale metabolic model of an organism or community that the file does not name: 9 reactions and 4 genes.
The model file names no subsystems; reactions are grouped by the subsystem or pathway that their identifiers have in BiGG, VMH, KEGG or MetaCyc, so a group may be only a fragment of its pathway.

1. GTP 7,8-8,9-dihydrolase, EC 3.5.4.16
   H2O + GTP → Formamidopyrimidine nucleoside triphosphate  (cytosol)
   Genes: AAA028N15_CDS_66

2. Formamidopyrimidine nucleoside triphosphate 7,8-8,9-dihydrolase, EC 3.5.4.16
   H2O + Formamidopyrimidine nucleoside triphosphate ⇌ Formate + H+ + 2,5-Diaminopyrimidine nucleoside triphosphate  (cytosol)
   Genes: AAA028N15_CDS_66

3. GTP 7,8-8,9-dihydrolase, EC 3.5.4.16
   2,5-Diaminopyrimidine nucleoside triphosphate ⇌ 2,5-Diamino-6-(5'-triphosphoryl-3',4'-trihydroxy-2'-oxopentyl)- amino-4-oxopyrimidine  (cytosol)
   Genes: AAA028N15_CDS_66

4. 2-Amino-4-hydroxy-6-(erythro-1,2,3-trihydroxypropyl), EC 3.5.4.16
   2,5-Diamino-6-(5'-triphosphoryl-3',4'-trihydroxy-2'-oxopentyl)- amino-4-oxopyrimidine → H2O + 7,8-Dihydroneopterin 3'-triphosphate  (cytosol)
   Genes: AAA028N15_CDS_66

5. 2-Amino-4-hydroxy-6-hydroxymethyl-7,8-dihydropteridine:4-, EC 2.5.1.15
   ABEE + 6-hydroxymethyl dihydropterin ⇌ H2O + Dihydropteroate  (cytosol)
   Genes: AAA028N15_CDS_67

6. 7,8-dihydropteroate:L-glutamate ligase (ADP-forming), EC 6.3.2.12, 6.3.2.17
   ATP + L-Glutamate + Dihydropteroate → ADP + Phosphate + H+ + Dihydrofolate  (cytosol)
   Genes: AAA028N15_CDS_905 and AAA028N15_CDS_905

7. 2-Amino-4-hydroxy-6-hydroxymethyl-7,8-dihydropteridine-, EC 2.5.1.15
   ABEE + 2-Amino-4-hydroxy-6-hydroxymethyl-7-8-dihydropteridinediphosphate → PPi + Dihydropteroate  (cytosol)
   Genes: AAA028N15_CDS_67

8. chorismate:L-glutamine aminotransferase, EC 2.6.1.85
   L-Glutamine + Chorismate ⇌ L-Glutamate + ADC  (cytosol)
   Genes: AAA028N15_CDS_368 or AAA028N15_CDS_368

9. Tetrahydrofolate:L-glutamate gamma-ligase (ADP-forming), EC 6.3.2.17
   ATP + L-Glutamate + Tetrahydrofolate → ADP + Phosphate + H+ + THF-L-glutamate  (cytosol)
   Genes: AAA028N15_CDS_905 and AAA028N15_CDS_905

Genes: AAA028N15_CDS_66, AAA028N15_CDS_905, AAA028N15_CDS_67, AAA028N15_CDS_368

Subsystem: Folate biosynthesis